One carbon pool by folate - Haemophilus influenzae 86-028NP (nontypeable)
KEGG pathway hit00670
Organism: Haemophilus influenzae 86-028NP (nontypeable) (Prokaryotes > Bacteria > other Gammaproteobacteria > Haemophilus)
Projected from a reference pathway through KEGG orthologs, so not all of it need apply to this organism.
Class: Metabolism > Metabolism of cofactors and vitamins

[C1-unit interconversion, prokaryotes (module M00140, partly present)]
Step 1: Tetrahydrofolate <=> 5,10-Methylenetetrahydrofolate. 5,10-Methylenetetrahydrofolate + Glycine + H2O <=> Tetrahydrofolate + L-Serine (R00945, EC 2.1.2.1). Catalysed by glycine hydroxymethyltransferase: glyA (NTHI1054).
Step 2: 5,10-Methylenetetrahydrofolate <=> 5,10-Methenyltetrahydrofolate. 5,10-Methylenetetrahydrofolate + NADP+ <=> 5,10-Methenyltetrahydrofolate + NADPH (R01220, EC 1.5.1.5). Catalysed by methylenetetrahydrofolate dehydrogenase (NADP+) / methenyltetrahydrofolate cyclohydrolase: folD (NTHI0864).
Step 3: 5,10-Methenyltetrahydrofolate <=> 10-Formyltetrahydrofolate. 5,10-Methenyltetrahydrofolate + H2O <=> 10-Formyltetrahydrofolate + H+ (R01655, EC 3.5.4.9). Catalysed by methylenetetrahydrofolate dehydrogenase (NADP+) / methenyltetrahydrofolate cyclohydrolase: folD.
Step 4: 10-Formyltetrahydrofolate <=> Tetrahydrofolate. Reaction R00943. No gene is listed for this step.

[Further reactions]
  L-Methionine => S-Adenosyl-L-methionine. Orthophosphate + Diphosphate + S-Adenosyl-L-methionine <=> ATP + L-Methionine + H2O (R00177, EC 2.5.1.6). Catalysed by S-adenosylmethionine synthetase: metK (NTHI1340).
  5,10-Methylenetetrahydrofolate <=> Dihydrofolate. dUMP + 5,10-Methylenetetrahydrofolate <=> Dihydrofolate + dTMP (R02101, EC 2.1.1.45). Catalysed by thymidylate synthase: thyA (NTHI1072).
  Dihydrofolate <=> Tetrahydrofolate. Tetrahydrofolate + NAD+ <=> Dihydrofolate + NADH + H+ (R00936, EC 1.5.1.3). Catalysed by dihydrofolate reductase: folA (NTHI1065).
  Dihydrofolate <=> Tetrahydrofolate. Tetrahydrofolate + NADP+ <=> Dihydrofolate + NADPH + H+ (R00939, EC 1.5.1.3). Catalysed by dihydrofolate reductase: folA.
  5,10-Methylenetetrahydrofolate => 5-Methyltetrahydrofolate. 5-Methyltetrahydrofolate + NAD+ <=> 5,10-Methylenetetrahydrofolate + NADH + H+ (R07168, EC 1.5.1.54). Catalysed by methylenetetrahydrofolate reductase (NADH): metF (NTHI1686).
  Folinic acid => 5,10-Methenyltetrahydrofolate. ATP + Folinic acid + H+ <=> ADP + Orthophosphate + 5,10-Methenyltetrahydrofolate (R02301, EC 6.3.3.2). Catalysed by 5-formyltetrahydrofolate cyclo-ligase: NTHI1027.
  5,10-Methenyltetrahydrofolate => Tetrahydrofolate. 5'-Phosphoribosylglycinamide + 5,10-Methenyltetrahydrofolate + H2O <=> 5'-Phosphoribosyl-N-formylglycinamide + Tetrahydrofolate (R04326, EC 2.1.2.2). Catalysed by phosphoribosylglycinamide formyltransferase 1: purN (NTHI1706).
  10-Formyltetrahydrofolate => Tetrahydrofolate. 10-Formyltetrahydrofolate + H2O <=> Formate + Tetrahydrofolate (R00944, EC 3.5.1.10). Catalysed by formyltetrahydrofolate deformylase: purU (NTHI1463).
  10-Formyltetrahydrofolate <=> Tetrahydrofolate. 10-Formyltetrahydrofolate + 5'-Phosphoribosylglycinamide <=> Tetrahydrofolate + 5'-Phosphoribosyl-N-formylglycinamide (R04325, EC 2.1.2.2). Catalysed by phosphoribosylglycinamide formyltransferase 1: purN.
  10-Formyltetrahydrofolate <=> Tetrahydrofolate. 10-Formyltetrahydrofolate + 1-(5'-Phosphoribosyl)-5-amino-4-imidazolecarboxamide <=> Tetrahydrofolate + 1-(5'-Phosphoribosyl)-5-formamido-4-imidazolecarboxamide (R04560, EC 2.1.2.3). Catalysed by phosphoribosylaminoimidazolecarboxamide formyltransferase / IMP cyclohydrolase: purH (NTHI1051).
  Folate => Tetrahydrofolate. Tetrahydrofolate + 2 NAD+ <=> Folate + 2 NADH + 2 H+ (R00937, EC 1.5.1.3). Catalysed by dihydrofolate reductase: folA.
  Folate => Tetrahydrofolate. Tetrahydrofolate + 2 NADP+ <=> Folate + 2 NADPH + 2 H+ (R00940, EC 1.5.1.3). Catalysed by dihydrofolate reductase: folA.
  Folate <=> Dihydrofolate. Dihydrofolate + NAD+ <=> Folate + NADH + H+ (R02235, EC 1.5.1.3). Catalysed by dihydrofolate reductase: folA.
  Folate <=> Dihydrofolate. Dihydrofolate + NADP+ <=> Folate + NADPH + H+ (R02236, EC 1.5.1.3). Catalysed by dihydrofolate reductase: folA.

[Other genes on the map]
  lpdA (NTHI1935): dihydrolipoamide dehydrogenase [K00382; EC 1.8.1.4]

[Modules complete in this genome]
  Tetrahydrofolate biosynthesis, GTP => THF (M00126)
